A KEGG organism pathway
Organism: Pseudomyxococcus hansupus (Prokaryotes > Bacteria > Myxococcota > Pseudomyxococcus)
The steps and any description are KEGG's general ones. This genome's genes are matched to them by orthology.
Only part of this genome's gene assignments is listed here. (part 7 of 8)

Further reactions:
  Menaquinone <=> Menaquinol. Menaquinone + H+ + NADH <=> Menaquinol + NAD+ (R02964, EC 1.6.5.2). Catalysed by NAD(P)H dehydrogenase (quinone): A176_001785.
  2-Polyprenyl-6-methoxy-1,4-benzoquinone <=> 2-Polyprenyl-3-methyl-6-methoxy-1,4-benzoquinone. 2-Polyprenyl-6-methoxy-1,4-benzoquinone + S-Adenosyl-L-methionine <=> 2-Polyprenyl-3-methyl-6-methoxy-1,4-benzoquinone + S-Adenosyl-L-homocysteine (R08774). Catalysed by demethylmenaquinone methyltransferase / 2-methoxy-6-polyprenyl-1,4-benzoquinol methylase: A176_003386.
  Links Ubiquinol and Ubiquinone. 2 Ubiquinol + Oxygen + 4 H+ <=> 2 Ubiquinone + 2 H2O + 4 H+ (R11325, EC 7.1.1.7). Catalysed by cytochrome bd ubiquinol oxidase subunit I: A176_007643; cytochrome bd ubiquinol oxidase subunit II: A176_007645.
  meso-2,6-Diaminoheptanedioate <=> UDP-N-acetylmuramoyl-L-alanyl-gamma-D-glutamyl-meso-2,6-diaminopimelate. ATP + UDP-N-acetylmuramoyl-L-alanyl-D-glutamate + meso-2,6-Diaminoheptanedioate <=> ADP + Orthophosphate + UDP-N-acetylmuramoyl-L-alanyl-gamma-D-glutamyl-meso-2,6-diaminopimelate (R02788, EC 6.3.2.13). Catalysed by UDP-N-acetylmuramoyl-L-alanyl-D-glutamate--2,6-diaminopimelate ligase: A176_001312.
  UDP-N-acetylmuramoyl-L-alanyl-gamma-D-glutamyl-meso-2,6-diaminopimelate <=> UDP-N-acetylmuramoyl-L-alanyl-D-glutamyl-6-carboxy-L-lysyl-D-alanyl-D-alanine. ATP + UDP-N-acetylmuramoyl-L-alanyl-gamma-D-glutamyl-meso-2,6-diaminopimelate + D-Alanyl-D-alanine <=> ADP + Orthophosphate + UDP-N-acetylmuramoyl-L-alanyl-D-glutamyl-6-carboxy-L-lysyl-D-alanyl-D-alanine (R04617, EC 6.3.2.10). Catalysed by UDP-N-acetylmuramoyl-tripeptide--D-alanyl-D-alanine ligase: A176_001313.
  UDP-N-acetylmuramoyl-L-alanyl-D-glutamyl-6-carboxy-L-lysyl-D-alanyl-D-alanine <=> Undecaprenyl-diphospho-N-acetylmuramoyl-L-alanyl-D-glutamyl-meso-2,6-diaminopimeloyl-D-alanyl-D-alanine. UDP-N-acetylmuramoyl-L-alanyl-D-glutamyl-6-carboxy-L-lysyl-D-alanyl-D-alanine + di-trans,poly-cis-Undecaprenyl phosphate <=> UMP + Undecaprenyl-diphospho-N-acetylmuramoyl-L-alanyl-D-glutamyl-meso-2,6-diaminopimeloyl-D-alanyl-D-alanine (R05630, EC 2.7.8.13). Catalysed by phospho-N-acetylmuramoyl-pentapeptide-transferase: A176_001314.
  Undecaprenyl-diphospho-N-acetylmuramoyl-L-alanyl-D-glutamyl-meso-2,6-diaminopimeloyl-D-alanyl-D-alanine <=> Undecaprenyl-diphospho-N-acetylmuramoyl-(N-acetylglucosamine)-L-alanyl-D-glutamyl-meso-2,6-diaminopimeloyl-D-alanyl-D-alanine. Undecaprenyl-diphospho-N-acetylmuramoyl-L-alanyl-D-glutamyl-meso-2,6-diaminopimeloyl-D-alanyl-D-alanine + UDP-N-acetyl-alpha-D-glucosamine <=> Undecaprenyl-diphospho-N-acetylmuramoyl-(N-acetylglucosamine)-L-alanyl-D-glutamyl-meso-2,6-diaminopimeloyl-D-alanyl-D-alanine + UDP (R05032, EC 2.4.1.227). Catalysed by UDP-N-acetylglucosamine--N-acetylmuramyl-(pentapeptide) pyrophosphoryl-undecaprenol N-acetylglucosamine transferase: A176_001317.
  UDP-glucose <=> D-Glucose 1-phosphate. UDP-glucose + H2O <=> UMP + D-Glucose 1-phosphate (R00287, EC 3.6.1.9). Catalysed by nucleoside triphosphate diphosphatase: A176_002151.
  D-Glucose + ADP-glucose <=> alpha,alpha-Trehalose. ADP-glucose + D-Glucose <=> alpha,alpha-Trehalose + ADP (R08946, EC 2.4.1.245). Catalysed by trehalose synthase: A176_006221.
  UDP-glucose <=> alpha,alpha'-Trehalose 6-phosphate. UDP-glucose + alpha-D-Glucose 6-phosphate <=> UDP + alpha,alpha'-Trehalose 6-phosphate (R02737, EC 2.4.1.15). Catalysed by trehalose 6-phosphate synthase/phosphatase: A176_005762.
  alpha,alpha'-Trehalose 6-phosphate <=> alpha,alpha-Trehalose. alpha,alpha'-Trehalose 6-phosphate + H2O <=> alpha,alpha-Trehalose + Orthophosphate (R02778, EC 3.1.3.12). Catalysed by trehalose 6-phosphate synthase/phosphatase: A176_005762.
  Cellobiose <=> D-Glucose. Cellobiose + H2O <=> 2 D-Glucose (R00306, EC 3.2.1.21). Catalysed by beta-glucosidase: A176_007476; beta-glucosidase: A176_000330, A176_000596.
  Cellulose <=> Cellodextrin. Cellulose + H2O <=> Cellulose + Cellodextrin (R11307, EC 3.2.1.4). Catalysed by endoglucanase: A176_002053.
  Cellodextrin <=> Cellobiose. Cellodextrin + (n-2) H2O <=> (n-2) D-Glucose + Cellobiose (R02887, EC 3.2.1.21). Catalysed by beta-glucosidase: A176_007476; beta-glucosidase: A176_000330, A176_000596.
  Cellodextrin <=> Cellobiose (R11308, EC 3.2.1.4). Catalysed by endoglucanase: A176_002053.
  beta-D-Glucoside <=> D-Glucose. beta-D-Glucoside + H2O <=> D-Glucose + ROH (R03527, EC 3.2.1.21). Catalysed by beta-glucosidase: A176_007476; beta-glucosidase: A176_000330, A176_000596.
  UDP-glucose <=> alpha,alpha-Trehalose. UDP-glucose + D-Glucose <=> alpha,alpha-Trehalose + UDP (R11306, EC 2.4.1.245). Catalysed by trehalose synthase: A176_006221.
  D-Glucuronolactone <=> D-Glucarate. D-Glucuronolactone + NAD+ + 2 H2O <=> D-Glucarate + NADH + H+ (R02957, EC 1.2.1.3). Catalysed by aldehyde dehydrogenase (NAD+): A176_006381, A176_006382.
  O-Succinyl-L-homoserine <=> 2-Oxobutanoate. O-Succinyl-L-homoserine + H2O <=> 2-Oxobutanoate + Succinate + Ammonia (R00999, EC 2.5.1.48). Catalysed by cystathionine gamma-synthase: A176_005034, A176_006007.
  O-Succinyl-L-homoserine <=> L-Homocysteine. O-Succinyl-L-homoserine + Hydrogen sulfide <=> L-Homocysteine + Succinate (R01288, EC 2.5.1.48). Catalysed by cystathionine gamma-synthase: A176_005034, A176_006007.
  Indole-3-acetaldehyde <=> Indole-3-acetate. Indole-3-acetaldehyde + NAD+ + H2O <=> Indole-3-acetate + NADH + H+ (R02678, EC 1.2.1.3). Catalysed by aldehyde dehydrogenase (NAD+): A176_006381, A176_006382.
  (Indol-3-yl)acetamide <=> Indole-3-acetate. (Indol-3-yl)acetamide + H2O <=> Indole-3-acetate + Ammonia (R03096, EC 3.5.1.4). Catalysed by amidase: A176_003347, A176_003722, A176_004174.
  L-Formylkynurenine <=> Formylanthranilate. L-Formylkynurenine + H2O <=> Formylanthranilate + L-Alanine (R03936, EC 3.7.1.3). Catalysed by kynureninase: A176_006062.
  Anthranilate <=> L-Kynurenine. L-Kynurenine + H2O <=> Anthranilate + L-Alanine (R00987, EC 3.7.1.3). Catalysed by kynureninase: A176_006062.
  3-Hydroxyanthranilate <=> Cinnavalininate. 2 3-Hydroxyanthranilate + 4 Oxygen <=> Cinnavalininate + 2 Superoxide + 2 Hydrogen peroxide + 2 H+ (R02670, EC 1.11.1.6). Catalysed by catalase: A176_000716, A176_002513.
  Nicotinate D-ribonucleotide <=> Nicotinate. Nicotinate D-ribonucleotide + Diphosphate + ADP + Orthophosphate <=> Nicotinate + 5-Phospho-alpha-D-ribose 1-diphosphate + ATP + H2O + H+ (R01724, EC 6.3.4.21). Catalysed by nicotinate phosphoribosyltransferase: A176_001366, A176_007369.
  Nicotinate D-ribonucleotide <=> Deamino-NAD+. Deamino-NAD+ + H2O <=> AMP + Nicotinate D-ribonucleotide (R03004, EC 3.6.1.22, 3.6.1.9). Catalysed by NAD+ diphosphatase: A176_006515; nucleoside triphosphate diphosphatase: A176_002151.
  Nicotinate D-ribonucleotide <=> Nicotinate D-ribonucleoside. Nicotinate D-ribonucleotide + H2O <=> Nicotinate D-ribonucleoside + Orthophosphate (R03346, EC 3.1.3.5). Catalysed by 5'-nucleotidase: A176_001550, A176_001586, A176_005151; 5'/3'-nucleotidase: A176_002446; 5'-nucleotidase / UDP-sugar diphosphatase: A176_001587, A176_002538, A176_004373, A176_004571, A176_004820.
  Nicotinate D-ribonucleoside <=> Nicotinate. Nicotinate D-ribonucleoside + Orthophosphate <=> Nicotinate + alpha-D-Ribose 1-phosphate + H+ (R02295, EC 2.4.2.1). Catalysed by purine-nucleoside phosphorylase: A176_004744.
  NAD+ <=> NADP+. ATP + NAD+ <=> ADP + NADP+ (R00104, EC 2.7.1.23). Catalysed by NAD+ kinase: A176_001548.
  NAD+ <=> NADP+. NADPH + NAD+ <=> NADP+ + NADH (R00112, EC 1.6.1.1). Catalysed by NAD(P) transhydrogenase: A176_004629.
  NAD+ <=> Nicotinamide. NAD+ + Histone N6-acetyl-L-lysine + H2O <=> Nicotinamide + Histone-L-lysine + O-Acetyl-ADP-ribose + H+ (R10633, EC 2.3.1.286). Catalysed by NAD-dependent protein deacetylase/lipoamidase sirtuin 4: A176_004716; NAD-dependent protein deacetylase/lipoamidase: A176_003610.
  NAD+ <=> Nicotinamide. NAD+ + Protein N6-acetyl-L-lysine + H2O <=> Nicotinamide + Protein lysine + O-Acetyl-ADP-ribose + H+ (R10634, EC 2.3.1.286). Catalysed by NAD-dependent protein deacetylase/lipoamidase sirtuin 4: A176_004716; NAD-dependent protein deacetylase/lipoamidase: A176_003610.
  dGDP <=> dGTP. dGTP + Pyruvate <=> dGDP + Phosphoenolpyruvate (R01858, EC 2.7.1.40). Catalysed by pyruvate kinase: A176_000601, A176_003399.
  dGDP <=> dGMP. ATP + dGMP <=> ADP + dGDP (R02090, EC 2.7.4.8). Catalysed by guanylate kinase: A176_002189.
  dCDP <=> dCMP. ATP + dCMP <=> ADP + dCDP (R01665, EC 2.7.4.25). Catalysed by CMP/dCMP kinase: A176_002871.
  4-Methyl-2-oxopentanoate <=> L-Leucine. L-Leucine + H2O + NAD+ <=> 4-Methyl-2-oxopentanoate + Ammonia + NADH + H+ (R01088, EC 1.4.1.9). Catalysed by leucine dehydrogenase: A176_005894.
  Links Enzyme N6-(lipoyl)lysine + 4-Methyl-2-oxopentanoate and [Dihydrolipoyllysine-residue (2-methylpropanoyl)transferase] S-(3-methylbutanoyl)dihydrolipoyllysine. 4-Methyl-2-oxopentanoate + Enzyme N6-(lipoyl)lysine <=> [Dihydrolipoyllysine-residue (2-methylpropanoyl)transferase] S-(3-methylbutanoyl)dihydrolipoyllysine + CO2 (R01702, EC 1.2.4.4). Catalysed by 2-oxoisovalerate dehydrogenase E1 component subunit alpha: A176_002333; 2-oxoisovalerate dehydrogenase E1 component subunit beta: A176_002332.
  1,4-beta-D-Mannan <=> D-Mannose. 1,4-beta-D-Mannan + (n-1) H2O <=> n D-Mannose (R01332, EC 3.2.1.78). Catalysed by mannan endo-1,4-beta-mannosidase: A176_007288; mannan endo-1,4-beta-mannosidase: A176_002824.
  L-Alanine <=> Pyruvate. L-Alanine + NAD+ + H2O <=> Pyruvate + Ammonia + NADH + H+ (R00396, EC 1.4.1.1). Catalysed by alanine dehydrogenase: A176_002758; alanine dehydrogenase: A176_007064.
  L-Alanine <=> D-Alanine (R00401, EC 5.1.1.1). Catalysed by alanine racemase: A176_007373.
  Formate <=> CO2. Formate + NAD+ <=> H+ + CO2 + NADH (R00519, EC 1.17.1.9). Catalysed by formate dehydrogenase major subunit: A176_003059; formate dehydrogenase iron-sulfur subunit: A176_003058.
  L-Citrulline <=> L-Arginine. L-Arginine + H2O <=> L-Citrulline + Ammonia (R00552, EC 3.5.3.6). Catalysed by arginine deiminase: A176_002500.
  4-Guanidinobutanamide <=> 4-Guanidinobutanoate. 4-Guanidinobutanamide + H2O <=> 4-Guanidinobutanoate + Ammonia (R03180, EC 3.5.1.4). Catalysed by amidase: A176_003347, A176_003722, A176_004174.
  Indole <=> L-Tryptophan. L-Serine + Indole <=> L-Tryptophan + H2O (R00674, EC 4.2.1.20). Catalysed by tryptophan synthase alpha chain: A176_000824; tryptophan synthase beta chain: A176_000825.
  Pyridoxal phosphate <=> Pyridoxamine phosphate. Pyridoxamine phosphate + H2O + Oxygen <=> Pyridoxal phosphate + Ammonia + Hydrogen peroxide (R00277, EC 1.4.3.5). Catalysed by pyridoxamine 5'-phosphate oxidase: A176_005705.
  D-Gluconic acid <=> 6-Phospho-D-gluconate. ATP + D-Gluconic acid <=> ADP + 6-Phospho-D-gluconate (R01737, EC 2.7.1.12). Catalysed by gluconokinase: A176_006395.
  O-Phospho-L-serine <=> L-Cysteine. O-Phospho-L-serine + Hydrogen sulfide <=> L-Cysteine + Orthophosphate (R07274, EC 2.5.1.47). Catalysed by cysteine synthase: A176_002734, A176_005409, A176_005981.
  Thiamine <=> 5-(2-Hydroxyethyl)-4-methylthiazole. Thiamine + Pyridine <=> Heteropyrithiamine + 5-(2-Hydroxyethyl)-4-methylthiazole (R02863, EC 2.5.1.2). Catalysed by thiamine pyridinylase: A176_002382.
  Tryptamine <=> Indole-3-acetaldehyde. Tryptamine + H2O + Oxygen <=> Indole-3-acetaldehyde + Ammonia + Hydrogen peroxide (R02173, EC 1.4.3.4). Catalysed by monoamine oxidase: A176_001960.
  Thymine <=> Thymidine. Thymidine + Orthophosphate <=> Thymine + 2-Deoxy-D-ribose 1-phosphate (R01570, EC 2.4.2.2). Catalysed by pyrimidine-nucleoside phosphorylase: A176_001202.
  Thymidine <=> dTMP. ATP + Thymidine <=> ADP + dTMP (R01567, EC 2.7.1.21). Catalysed by thymidine kinase: A176_001814.
  dTTP <=> dTMP. dTTP + H2O <=> dTMP + Diphosphate (R11323, EC 3.6.1.9, 3.6.1.-). Catalysed by nucleoside triphosphate diphosphatase: A176_002151; nucleoside triphosphate pyrophosphatase: A176_004392, A176_005006.
  Thymidine <=> dTMP. dTMP + H2O <=> Thymidine + Orthophosphate (R01569, EC 3.1.3.5). Catalysed by 5'-nucleotidase: A176_001550, A176_001586, A176_005151; 5'/3'-nucleotidase: A176_002446; 5'-nucleotidase / UDP-sugar diphosphatase: A176_001587, A176_002538, A176_004373, A176_004571, A176_004820.
  7,8-Diaminononanoate <=> 8-Amino-7-(carboxyamino)nonanoate. 7,8-Diaminononanoate + CO2 <=> 8-Amino-7-(carboxyamino)nonanoate (R12933, EC 6.3.3.3). Catalysed by dethiobiotin synthetase: A176_005733.
  3-Hydroxypimeloyl-CoA <=> 3-Oxopimeloyl-CoA. 3-Hydroxypimeloyl-CoA + NAD+ <=> 3-Oxopimeloyl-CoA + NADH + H+ (R05305, EC 1.1.1.35). Catalysed by 3-hydroxyacyl-CoA dehydrogenase / enoyl-CoA hydratase / 3-hydroxybutyryl-CoA epimerase: A176_001538, A176_007568; 3-hydroxyacyl-CoA dehydrogenase: A176_001739.
  3-Oxopimeloyl-CoA <=> Glutaryl-CoA. 3-Oxopimeloyl-CoA + CoA <=> Glutaryl-CoA + Acetyl-CoA (R05586, EC 2.3.1.16). Catalysed by acetyl-CoA acyltransferase: A176_001537, A176_001740.
  Biotin <=> Biotinyl-5'-AMP. ATP + Biotin <=> Diphosphate + Biotinyl-5'-AMP (R01074, EC 6.3.4.15). Catalysed by BirA family transcriptional regulator, biotin operon repressor / biotin---[acetyl-CoA-carboxylase] ligase: A176_002752.
  Biotinyl-5'-AMP <=> Holo-[carboxylase]. Biotinyl-5'-AMP + Apo-[carboxylase] <=> AMP + Holo-[carboxylase] (R05145, EC 6.3.4.15). Catalysed by BirA family transcriptional regulator, biotin operon repressor / biotin---[acetyl-CoA-carboxylase] ligase: A176_002752.
  (S)-Ureidoglycolate <=> Urea. (S)-Ureidoglycolate <=> Glyoxylate + Urea (R00776, EC 4.3.2.3). Catalysed by ureidoglycolate lyase: A176_001242.
  Urea <=> HCO3-. Urea + 2 H2O <=> HCO3- + 2 Ammonia (R13420, EC 3.5.1.5). Catalysed by urease subunit alpha: A176_006157; urease subunit gamma/beta: A176_006156.
  HCO3- <=> CO2. HCO3- + H+ <=> CO2 + H2O (R10092, EC 4.2.1.1). Catalysed by carbonic anhydrase: A176_002106, A176_002107, A176_006394; carbonic anhydrase: A176_000635, A176_002984; carbonic anhydrase: A176_003146.
  ADP-glucose <=> alpha-Maltose 1-phosphate. ADP-glucose + D-Glucose 1-phosphate <=> ADP + alpha-Maltose 1-phosphate (R11530, EC 2.4.1.342). Catalysed by alpha-maltose-1-phosphate synthase: A176_007091.
  alpha-Maltose 1-phosphate <=> Amylose. alpha-Maltose 1-phosphate + Amylose(n) <=> Orthophosphate + Amylose(n+2) (R09994, EC 2.4.99.16). Catalysed by starch synthase (maltosyl-transferring): A176_003254.
  Starch <=> Dextrin. Starch <=> Dextrin + Maltose (R02112, EC 3.2.1.1). Catalysed by maltose alpha-D-glucosyltransferase / alpha-amylase: A176_003255.
  Maltodextrin <=> Maltose. Maltodextrin + H2O <=> Maltose (R11262, EC 3.2.1.1). Catalysed by maltose alpha-D-glucosyltransferase / alpha-amylase: A176_003255.
  Maltose <=> alpha,alpha-Trehalose (R01557, EC 5.4.99.16). Catalysed by maltose alpha-D-glucosyltransferase / alpha-amylase: A176_003255.
  Maltose <=> D-Glucose. Amylose + n D-Glucose <=> n Maltose (R05196, EC 2.4.1.25). Catalysed by 4-alpha-glucanotransferase: A176_000426, A176_006498.
  Maltose <=> alpha-Maltose 1-phosphate. ATP + Maltose <=> ADP + alpha-Maltose 1-phosphate (R09945, EC 2.7.1.175). Catalysed by maltokinase: A176_003256.
  S-Adenosyl-L-homocysteine <=> S-Inosyl-L-homocysteine. S-Adenosyl-L-homocysteine + H2O <=> S-Inosyl-L-homocysteine + Ammonia (R00193, EC 3.5.4.28). Catalysed by 5-methylthioadenosine/S-adenosylhomocysteine deaminase: A176_001207, A176_001763.
  7,8-Dihydrobiopterin <=> Biopterin. 7,8-Dihydrobiopterin + NADP+ <=> Biopterin + NADPH + H+ (R12644, EC 1.5.1.33). Catalysed by pteridine reductase: A176_007677.
  Tetrahydrobiopterin <=> Biopterin. Tetrahydrobiopterin + 2 NADP+ <=> Biopterin + 2 NADPH + 2 H+ (R01812, EC 1.5.1.33). Catalysed by pteridine reductase: A176_007677.
  Tetrahydrobiopterin <=> 4a-Hydroxytetrahydrobiopterin. L-Phenylalanine + Tetrahydrobiopterin + Oxygen <=> L-Tyrosine + 4a-Hydroxytetrahydrobiopterin (R07211, EC 1.14.16.1). Catalysed by phenylalanine-4-hydroxylase: A176_001749.
  4a-Hydroxytetrahydrobiopterin <=> Dihydrobiopterin. 4a-Hydroxytetrahydrobiopterin <=> Dihydrobiopterin + H2O (R04734, EC 4.2.1.96). Catalysed by 4a-hydroxytetrahydrobiopterin dehydratase: A176_000072.
  Tetrahydrobiopterin <=> 7,8-Dihydrobiopterin. Tetrahydrobiopterin + NADP+ <=> 7,8-Dihydrobiopterin + NADPH + H+ (R11765, EC 1.5.1.3, 1.5.1.33). Catalysed by dihydrofolate reductase: A176_000952; pteridine reductase: A176_007677.
  O-Acetyl-L-serine <=> S-Sulfo-L-cysteine. O-Acetyl-L-serine + Thiosulfate <=> S-Sulfo-L-cysteine + Acetate (R03132, EC 2.5.1.144). Catalysed by S-sulfo-L-cysteine synthase (O-acetyl-L-serine-dependent): A176_004255.
  Naringenin <=> Naringenin 7-O-beta-D-glucoside. Naringenin 7-O-beta-D-glucoside + H2O <=> Naringenin + beta-D-Glucose (R13081, EC 3.2.1.21). Catalysed by beta-glucosidase: A176_007476; beta-glucosidase: A176_000330, A176_000596.
  Tyramine <=> 4-Hydroxyphenylacetaldehyde. Tyramine + H2O + Oxygen <=> 4-Hydroxyphenylacetaldehyde + Ammonia + Hydrogen peroxide (R02382, EC 1.4.3.4). Catalysed by monoamine oxidase: A176_001960.
  3,4-Dihydroanhydrorhodovibrin <=> 3',4'-Dihydrorhodovibrin. 3,4-Dihydroanhydrorhodovibrin + H2O <=> 3',4'-Dihydrorhodovibrin (R07528, EC 4.2.1.131). Catalysed by carotenoid 1,2-hydratase: A176_006083.
  L-2,4-Diaminobutanoate <=> 1,3-Diaminopropane. L-2,4-Diaminobutanoate <=> 1,3-Diaminopropane + CO2 (R07650, EC 4.1.1.86). Catalysed by L-2,4-diaminobutyrate decarboxylase: A176_000052, A176_005296.
  (S)-4-Hydroxymandelonitrile <=> Dhurrin. Dhurrin + H2O <=> (S)-4-Hydroxymandelonitrile + beta-D-Glucose (R10035, EC 3.2.1.21). Catalysed by beta-glucosidase: A176_007476; beta-glucosidase: A176_000330, A176_000596.
  Sphinganine 1-phosphate <=> Ethanolamine phosphate. Sphinganine 1-phosphate <=> Ethanolamine phosphate + Hexadecanal (R02464, EC 4.1.2.27). Catalysed by sphinganine-1-phosphate aldolase: A176_001849, A176_004135.
  Sphinganine <=> Dihydroceramide. Dihydroceramide + H2O <=> Fatty acid + Sphinganine (R06518, EC 3.5.1.23). Catalysed by neutral ceramidase: A176_006399.
  Phytosphingosine <=> Phytoceramide. Phytoceramide + H2O <=> Fatty acid + Phytosphingosine (R06528, EC 3.5.1.23). Catalysed by neutral ceramidase: A176_006399.
  N-Acylsphingosine <=> Glucosylceramide. Glucosylceramide + H2O <=> D-Glucose + N-Acylsphingosine (R01498, EC 3.2.1.45). Catalysed by glucosylceramidase: A176_004222.
  Galactosylceramide <=> Sulfatide. Sulfatide + H2O <=> Galactosylceramide + Sulfate (R04856, EC 3.1.6.1). Catalysed by arylsulfatase: A176_000375.
  Formaldehyde <=> Formate. Formaldehyde + NAD+ + H2O <=> Formate + NADH + H+ (R00604, EC 1.2.1.46). Catalysed by glutathione-independent formaldehyde dehydrogenase: A176_006163.
  S-(Hydroxymethyl)glutathione <=> S-Formylglutathione. S-(Hydroxymethyl)glutathione + NAD+ <=> S-Formylglutathione + NADH + H+ (R06983, EC 1.1.1.284). Catalysed by S-(hydroxymethyl)glutathione dehydrogenase / alcohol dehydrogenase: A176_004896.
  S-Formylglutathione <=> Formate. S-Formylglutathione + H2O <=> Formate + Glutathione (R00527, EC 3.1.2.12). Catalysed by S-formylglutathione hydrolase: A176_004897.
  Molybdoenzyme molybdenum cofactor <=> Guanylyl molybdenum cofactor. Molybdoenzyme molybdenum cofactor + GTP <=> Guanylyl molybdenum cofactor + Diphosphate (R11581, EC 2.7.7.77). Catalysed by molybdenum cofactor guanylyltransferase: A176_007110.
  Molybdoenzyme molybdenum cofactor <=> Cytidylyl molybdenum cofactor. Molybdoenzyme molybdenum cofactor + CTP <=> Cytidylyl molybdenum cofactor + Diphosphate (R11582, EC 2.7.7.76). Catalysed by molybdenum cofactor cytidylyltransferase: A176_000776, A176_007504.
  Dopamine <=> 3,4-Dihydroxyphenylacetaldehyde. Dopamine + H2O + Oxygen <=> 3,4-Dihydroxyphenylacetaldehyde + Ammonia + Hydrogen peroxide (R04300, EC 1.4.3.4). Catalysed by monoamine oxidase: A176_001960.
  3-Methoxytyramine <=> 3-Methoxy-4-hydroxyphenylacetaldehyde. 3-Methoxytyramine + H2O + Oxygen <=> 3-Methoxy-4-hydroxyphenylacetaldehyde + Hydrogen peroxide + Ammonia (R04890, EC 1.4.3.4). Catalysed by monoamine oxidase: A176_001960.
  5-Oxoproline <=> L-Glutamate. ATP + 5-Oxoproline + 2 H2O <=> ADP + Orthophosphate + L-Glutamate (R00251, EC 3.5.2.9). Catalysed by 5-oxoprolinase (ATP-hydrolysing) subunit A: A176_005412; 5-oxoprolinase (ATP-hydrolysing) subunit C: A176_005413.
  Propanoate <=> Propanoyl-CoA. ATP + Propanoate + CoA <=> AMP + Diphosphate + Propanoyl-CoA (R00925, EC 6.2.1.1, 6.2.1.17). Catalysed by acetyl-CoA synthetase: A176_001048, A176_004468, A176_006029; propionyl-CoA synthetase: A176_000639.
  D-Tagatose 6-phosphate <=> D-Tagatose 1,6-bisphosphate. D-Tagatose 6-phosphate + ATP <=> D-Tagatose 1,6-bisphosphate + ADP (R03236, EC 2.7.1.11). Catalysed by 6-phosphofructokinase 2: A176_004671; ATP-dependent phosphofructokinase / diphosphate-dependent phosphofructokinase: A176_000530, A176_002891.
  D-Tagatose 6-phosphate <=> D-Tagatose 1,6-bisphosphate. CTP + D-Tagatose 6-phosphate <=> CDP + D-Tagatose 1,6-bisphosphate (R03237, EC 2.7.1.11). Catalysed by 6-phosphofructokinase 2: A176_004671.
  D-Tagatose 6-phosphate <=> D-Tagatose 1,6-bisphosphate. UTP + D-Tagatose 6-phosphate <=> UDP + D-Tagatose 1,6-bisphosphate (R03238, EC 2.7.1.11). Catalysed by 6-phosphofructokinase 2: A176_004671.
  D-Tagatose 6-phosphate <=> D-Tagatose 1,6-bisphosphate. ITP + D-Tagatose 6-phosphate <=> IDP + D-Tagatose 1,6-bisphosphate (R03239, EC 2.7.1.11). Catalysed by 6-phosphofructokinase 2: A176_004671.
  myo-Inositol 4-phosphate <=> myo-Inositol. myo-Inositol 4-phosphate + H2O <=> myo-Inositol + Orthophosphate (R01186, EC 3.1.3.25). Catalysed by myo-inositol-1(or 4)-monophosphatase: A176_005073.
  1D-myo-Inositol 3-phosphate <=> myo-Inositol. ATP + myo-Inositol <=> ADP + 1D-myo-Inositol 3-phosphate (R07279, EC 2.7.1.64). Catalysed by 1D-myo-inositol 3-kinase: A176_006235.
  4-Aminobutyraldehyde <=> 4-Aminobutanoate. 4-Aminobutyraldehyde + NADP+ + H2O <=> 4-Aminobutanoate + NADPH + H+ (R01986, EC 1.2.1.3). Catalysed by aldehyde dehydrogenase (NAD+): A176_006381, A176_006382.
  4-Aminobutyraldehyde <=> 4-Aminobutanoate. 4-Aminobutyraldehyde + NAD+ + H2O <=> 4-Aminobutanoate + NADH + H+ (R02549, EC 1.2.1.3). Catalysed by aldehyde dehydrogenase (NAD+): A176_006381, A176_006382.
  L-Noradrenaline <=> 3,4-Dihydroxymandelaldehyde. L-Noradrenaline + H2O + Oxygen <=> 3,4-Dihydroxymandelaldehyde + Ammonia + Hydrogen peroxide (R02532, EC 1.4.3.4). Catalysed by monoamine oxidase: A176_001960.
  3,4-Dihydroxymandelaldehyde <=> L-Adrenaline. L-Adrenaline + H2O + Oxygen <=> 3,4-Dihydroxymandelaldehyde + Methylamine + Hydrogen peroxide (R02919, EC 1.4.3.4). Catalysed by monoamine oxidase: A176_001960.
  L-Metanephrine <=> 3-Methoxy-4-hydroxyphenylglycolaldehyde. L-Metanephrine + H2O + Oxygen <=> 3-Methoxy-4-hydroxyphenylglycolaldehyde + Hydrogen peroxide + Methylamine (R04894, EC 1.4.3.4). Catalysed by monoamine oxidase: A176_001960.
  3,4-Dihydroxymandelaldehyde <=> 3,4-Dihydroxyphenylethyleneglycol. 3,4-Dihydroxyphenylethyleneglycol + NAD+ <=> 3,4-Dihydroxymandelaldehyde + NADH + H+ (R04880, EC 1.1.1.1). Catalysed by S-(hydroxymethyl)glutathione dehydrogenase / alcohol dehydrogenase: A176_004896; alcohol dehydrogenase, propanol-preferring: A176_006538.
  L-Normetanephrine <=> 3-Methoxy-4-hydroxyphenylglycolaldehyde. L-Normetanephrine + H2O + Oxygen <=> 3-Methoxy-4-hydroxyphenylglycolaldehyde + Ammonia + Hydrogen peroxide (R04893, EC 1.4.3.4). Catalysed by monoamine oxidase: A176_001960.
  L-Glutamate 5-semialdehyde <=> L-Glutamate. L-Glutamate 5-semialdehyde + NAD+ + H2O <=> L-Glutamate + NADH + H+ (R00245, EC 1.2.1.88). Catalysed by 1-pyrroline-5-carboxylate dehydrogenase: A176_001006.
  3'-Phosphoadenylyl sulfate <=> Adenylyl sulfate. 3'-Phosphoadenylyl sulfate + H2O <=> Adenylyl sulfate + Orthophosphate (R00508, EC 3.1.3.7). Catalysed by 3'(2'), 5'-bisphosphate nucleotidase: A176_004675.
  Lactose <=> alpha-D-Glucose + D-Galactose. Lactose + H2O <=> alpha-D-Glucose + D-Galactose (R01678, EC 3.2.1.23). Catalysed by beta-galactosidase: A176_000329.
  sn-Glycerol 3-phosphate <=> Glycerone phosphate. sn-Glycerol 3-phosphate + NAD+ <=> Glycerone phosphate + NADH + H+ (R00842, EC 1.1.1.94). Catalysed by glycerol-3-phosphate dehydrogenase (NAD(P)+): A176_005651.
  sn-Glycerol 3-phosphate <=> Glycerone phosphate. sn-Glycerol 3-phosphate + NADP+ <=> Glycerone phosphate + NADPH + H+ (R00844, EC 1.1.1.94). Catalysed by glycerol-3-phosphate dehydrogenase (NAD(P)+): A176_005651.
  sn-Glycerol 3-phosphate <=> Glycerol. ATP + Glycerol <=> ADP + sn-Glycerol 3-phosphate (R00847, EC 2.7.1.30). Catalysed by glycerol kinase: A176_000074.
  sn-Glycerol 3-phosphate <=> Glycerone phosphate. sn-Glycerol 3-phosphate + FAD <=> Glycerone phosphate + FADH2 (R00848, EC 1.1.5.3). Catalysed by glycerol-3-phosphate dehydrogenase: A176_007197.
  Acylglycerone phosphate <=> O-Alkylglycerone phosphate. Acylglycerone phosphate + Long-chain alcohol <=> O-Alkylglycerone phosphate + Long-chain acid anion (R04311, EC 2.5.1.26). Catalysed by alkyldihydroxyacetonephosphate synthase: A176_005280, A176_006840.
  1,2-Diacyl-sn-glycerol <=> Phosphatidate. ATP + 1,2-Diacyl-sn-glycerol <=> ADP + Phosphatidate (R02240, EC 2.7.1.107). Catalysed by diacylglycerol kinase (ATP): A176_004202; diacylglycerol kinase (ATP): A176_000127.
  Phytic acid <=> D-myo-Inositol 1,2,4,5,6-pentakisphosphate. Phytic acid + H2O <=> D-myo-Inositol 1,2,4,5,6-pentakisphosphate + Orthophosphate (R03371, EC 3.1.3.8). Catalysed by 3-phytase: A176_001585.
  CDP-diacylglycerol <=> Phosphatidylglycerophosphate. CDP-diacylglycerol + sn-Glycerol 3-phosphate <=> CMP + Phosphatidylglycerophosphate (R01801, EC 2.7.8.5). Catalysed by CDP-diacylglycerol---glycerol-3-phosphate 3-phosphatidyltransferase: A176_002273, A176_007233.
  Cardiolipin <=> Phosphatidylglycerol. 2 Phosphatidylglycerol <=> Cardiolipin + Glycerol (R07390, EC 2.7.8.-). Catalysed by cardiolipin synthase A/B: A176_000459, A176_000578, A176_005642, A176_006490, A176_006908.
  D-Glucose 6-phosphate <=> D-Glucose. ATP + D-Glucose <=> ADP + D-Glucose 6-phosphate (R00299, EC 2.7.1.2). Catalysed by glucokinase: A176_000388, A176_005929.
  D-Glucose 6-phosphate <=> D-Fructose 6-phosphate (R00771, EC 5.3.1.9). Catalysed by glucose-6-phosphate isomerase: A176_007649.
  D-Glucose 6-phosphate <=> 1D-myo-Inositol 3-phosphate (R07324, EC 5.5.1.4). Catalysed by myo-inositol-1-phosphate synthase: A176_006544.
  Lactosylceramide <=> Glucosylceramide. Lactosylceramide + H2O <=> Glucosylceramide + D-Galactose (R03355, EC 3.2.1.23). Catalysed by beta-galactosidase: A176_000329.
  Glutathione <=> Cys-Gly. Glutathione + H2O <=> Cys-Gly + L-Glutamate (R00494, EC 3.4.19.13). Catalysed by gamma-glutamyltranspeptidase / glutathione hydrolase: A176_005620.
  Cys-Gly <=> Glycine + L-Cysteine. Cys-Gly + H2O <=> L-Cysteine + Glycine (R00899, EC 3.4.11.1, 3.4.11.2). Catalysed by leucyl aminopeptidase: A176_001925; aminopeptidase N: A176_006362.
  Glutathione <=> (5-L-Glutamyl)-L-amino acid. Glutathione + L-Amino acid <=> Cys-Gly + (5-L-Glutamyl)-L-amino acid (R01262, EC 2.3.2.2). Catalysed by gamma-glutamyltranspeptidase / glutathione hydrolase: A176_005620.
  Glutathione <=> R-S-Glutathione. RX + Glutathione <=> Halide + R-S-Glutathione (R03522, EC 2.5.1.18). Catalysed by glutathione S-transferase: A176_000257, A176_000667, A176_000733, A176_000763, A176_001823, A176_005245, A176_005556, A176_006106, A176_006323, A176_006477, A176_006929.
  R-S-Glutathione <=> R-S-Cysteinylglycine. R-S-Glutathione + H2O <=> R-S-Cysteinylglycine + L-Glutamate (R03916, EC 2.3.2.2). Catalysed by gamma-glutamyltranspeptidase / glutathione hydrolase: A176_005620.
  R-S-Cysteinylglycine <=> S-Substituted L-cysteine. R-S-Cysteinylglycine + H2O <=> S-Substituted L-cysteine + Glycine (R04951, EC 3.4.11.1, 3.4.11.2). Catalysed by leucyl aminopeptidase: A176_001925; aminopeptidase N: A176_006362.
  Glutathione disulfide <=> Glutathione. 2 Glutathione + NADP+ <=> Glutathione disulfide + NADPH + H+ (R00115, EC 1.8.1.7). Catalysed by glutathione reductase (NADPH): A176_004729.
  Glutathione disulfide <=> Glutathione. Hydrogen peroxide + 2 Glutathione <=> Glutathione disulfide + 2 H2O (R00274, EC 1.11.1.9). Catalysed by glutathione peroxidase: A176_004653, A176_007446.
  L-Fuculose 1-phosphate <=> Glycerone phosphate. L-Fuculose 1-phosphate <=> Glycerone phosphate + (S)-Lactaldehyde (R02262, EC 4.1.2.17). Catalysed by L-fuculose-phosphate aldolase: A176_000520.
  Nitroalkane <=> Nitrite. Ethylnitronate + Oxygen + Reduced FMN <=> Acetaldehyde + Nitrite + FMN + H2O (R00025, EC 1.13.12.16). Catalysed by nitronate monooxygenase: A176_004781.
  Peptide <=> L-Proline. Peptide + H2O <=> L-Proline + Peptide (R00135, EC 3.4.11.5). Catalysed by proline iminopeptidase: A176_000888.
  L-Asparagine <=> L-Aspartate. L-Asparagine + H2O <=> L-Aspartate + Ammonia (R00485, EC 3.5.1.1). Catalysed by L-asparaginase: A176_001677; L-asparaginase / beta-aspartyl-peptidase: A176_005802.
  L-Asparagine <=> L-Aspartate. ATP + L-Aspartate + L-Glutamine + H2O <=> AMP + Diphosphate + L-Asparagine + L-Glutamate (R00578, EC 6.3.5.4). Catalysed by asparagine synthase (glutamine-hydrolysing): A176_006694.
  ITP <=> IMP. ITP + H2O <=> IMP + Diphosphate (R00720, EC 3.6.1.66). Catalysed by XTP/dITP diphosphohydrolase: A176_004988; nucleoside triphosphate diphosphatase: A176_002151.
  ITP <=> IDP. ATP + IDP <=> ADP + ITP (R00722, EC 2.7.4.6). Catalysed by nucleoside-diphosphate kinase: A176_003367.
  Ethanol <=> Acetaldehyde. Ethanol + NADP+ <=> Acetaldehyde + NADPH + H+ (R00746, EC 1.1.1.2). Catalysed by alcohol dehydrogenase (NADP+): A176_007203.
  Ethanol <=> Acetaldehyde. Ethanol + NAD+ <=> Acetaldehyde + NADH + H+ (R00754, EC 1.1.1.1). Catalysed by S-(hydroxymethyl)glutathione dehydrogenase / alcohol dehydrogenase: A176_004896; alcohol dehydrogenase, propanol-preferring: A176_006538; alcohol / (R,R)-butanediol / aldehyde dehydrogenase: A176_000032.
  Dolichyl phosphate D-mannose <=> GDP-mannose + Dolichyl phosphate. GDP-mannose + Dolichyl phosphate <=> GDP + Dolichyl phosphate D-mannose (R01009, EC 2.4.1.83). Catalysed by dolichol-phosphate mannosyltransferase: A176_002174.

The pathway described above: Metabolic pathways - Pseudomyxococcus hansupus
KEGG pathway mym01100
